buteonis_protein (tomstoten/bionetwork_project), a genome-scale metabolic model of an organism or community that the file does not name: subsystems with one or two reactions
The model file names no subsystems; reactions are grouped by the subsystem or pathway that their identifiers have in BiGG, VMH, KEGG or MetaCyc, so a group may be only a fragment of its pathway.
Gene identifiers with a prefix, such as net:Neut_0908, appear to be sequence matches in KEGG and can belong to other species.

- Ala-Ala + UDP-N-acetylmuramoyl-L-alanyl-D-gamma-glutamyl-meso-2-6-diaminopimelate + ATP <=> UDP-N-acetylmuramoyl-L-alanyl-D-glutamyl-6-carboxy-L-lysyl-D-alanyl- D-alanine + ADP + Phosphate + H+ in the cytosol. UDP-N-acetylmuramoyl-L-alanyl-D-glutamyl-meso-2,6-diaminopimeloyl-D-alanyl-D-alanine synthetase (EC 6.3.2.10, 6.3.2.15), encoded by net:Neut_0908.
Subsystem: Lysine biosynthesis

- UDP-N-acetylmuramoyl-L-alanyl-D-glutamyl-L-lysine + ATP + Ala-Ala <=> UDP-N-acetylmuramoyl-L-alanyl-D-glutamyl-L-lysyl-D-alanyl-D-alanine + ADP + Phosphate + H+ in the cytosol. Udp-N-Acetylmuramoyl-L-Alanyl-D-Glutamyl-L-Lysine:Alanyl-D-Alanine Ligase (Adp-Forming) (EC 6.3.2.10), encoded by net:Neut_0908.
Subsystem: Peptidoglycan biosynthesis

- Propionate + ATP <=> Propionyl phosphate + ADP in the cytosol. ATP:propanoate phosphotransferase (EC 2.7.2.1, 2.7.2.15), encoded by mgly:NCTC10194_00122.
- Pyruvate + Malonyl-CoA <=> Acetyl-CoA + Oxaloacetate in the cytosol. Malonyl-Coa:Pyruvate Carboxytransferase (EC 2.1.3.1), no gene assigned.
Subsystem: Propanoate metabolism

- Acetate + ATP <=> Acetylphosphate + ADP in the cytosol. Acetate Kinase (Ec:2.7.2.1) (EC 2.7.2.15), encoded by mgly:NCTC10194_00122.
Subsystem: Taurine and hypotaurine metabolism

- L-Ascorbate + Protein N-pros-phosphohistidine <=> L-Ascorbate 6-phosphate + Protein histidine in the cytosol. rxn07486 (EC 2.7.1.69), encoded by mso:VY93_00165 or mgb:VO56_00555 or msy:MS53_0026.
- Glucurone + 2 H2O + NAD <=> D-Glucarate + NADH + 3 H+ in the cytosol. D-Glucuronolactone:NAD+ oxidoreductase (EC 1.2.1.3), encoded by mclo:DK849_02335.
Subsystem: Ascorbate and aldarate metabolism

- Molybdate + 5'-O-{[({[(5aR,8R,9aR)-2-amino-4-oxo-6-sulfanyl-7-sulfido-3,5,5a,8,9a,10-hexahydro-4H-pyrano[3,2-g]pteridin-8-yl]methoxy}phosphinato)oxy]phosphinato}adenosine + H+ <=> Mo-molybdopterin + H2O + AMP in the cytosol. Adenylyl-Molybdopterin:Molybdate Molybdate Transferase (Amp-Forming) (EC 2.10.1.1), encoded by aai:AARI_04680 or iva:Isova_2221.
Subsystem: molybdenum cofactor biosynthesis

- D-Ribulose5-phosphate <=> D-Arabinose5-phosphate in the cytosol. D-Arabinose-5-Phosphate Aldose-Ketose-Isomerase (EC 5.3.1.13), encoded by roo:G5S37_16000 or csto:CGC58_02505.
Subsystem: superpathway of (Kdo)2-lipid A biosynthesis

- Carbamate + ATP <=> ADP + Carbamoylphosphate in the cytosol. ATP:carbamate phosphotransferase (EC 2.7.2.2), encoded by haxi:HAALTHF_04080n.
Subsystem: Nitrogen metabolism

- Crotonyl-CoA + H2O <=> (S)-3-Hydroxybutyryl-CoA in the cytosol. Probable Enoyl-Coa Hydratase/Isomerase (EC 4.2.1.-, 4.2.1.17, 4.2.1.55), encoded by dex:HWD60_13890.
- RCHO + H2O + NAD <=> Fatty acid + NADH + 2 H+ in the cytosol. Aldehyde:NAD+ oxidoreductase (EC 1.2.1.3, 1.2.1.5), encoded by mclo:DK849_02335.
Subsystem: Fatty Acid Degradation

- 3-Hydroxypropanoyl-CoA <=> Acrylyl-CoA + H2O in the cytosol. 3-Hydroxypropionyl-CoA hydro-lyase (EC 4.2.1.116, 4.2.1.17), encoded by dex:HWD60_13890.
- 3-Aminopropanal + H2O + NAD <=> beta-Alanine + NADH + 2 H+ in the cytosol. 3-aminopropanal:NAD+ oxidoreductase (EC 1.2.1.-, 1.2.1.19, 1.2.1.3), encoded by mclo:DK849_02335.
Subsystem: beta-Alanine metabolism

- 3-Hydroxybutanoyl-CoA <=> H2O + Crotonyl-CoA in the cytosol. Atech2 (EC 4.2.1.119, 4.2.1.17, 4.2.1.55), encoded by dex:HWD60_13890.
Subsystem: unsaturated, even numbered fatty acid beta-oxidation

- N-Cyclohexylformamide + H+ <=> Cyclohexyl isocyanide + H2O in the cytosol. N-cyclohexylformamide hydro-lyase (EC 4.2.1.103), encoded by paef:R50345_11995.
Subsystem: Caprolactam degradation

- Acrylamide + H2O => Acrylate + NH3 in the cytosol. Acrylamidase (EC 3.5.1.4), encoded by lagg:B0E33_10030.
Subsystem: Styrene degradation

- Benzamide + H2O => Benzoate + NH3 in the cytosol. Acylamide aminohydrolase (EC 3.5.1.4), encoded by lagg:B0E33_10030.
Subsystem: Aminobenzoate degradation

- 6-O-phosphonato-beta-D-fructofuranose + Phosphate => D-Erythrose4-phosphate + H2O + Acetylphosphate in the cytosol. D-fructose-6-phosphate D-erythrose-4-phosphate-lyase (adding phosphate, acetyl-phosphate-forming) (EC 4.1.2.22), encoded by mgly:NCTC10194_00721.
- Glycerone-phosphate + D-Erythrose4-phosphate <=> Sedoheptulose 1,7-bisphosphate in the cytosol. Sedoheptulose 1,7-Bisphosphate D-Glyceraldehyde-3-Phosphate-Lyase (EC 4.1.2.-, 4.1.2.13), encoded by mgly:NCTC10194_00267.
Subsystem: Carbon fixation in photosynthetic organisms

- Malonyl-CoA + S-Adenosyl-L-methionine <=> Malonyl-CoA methyl ester + S-Adenosyl-homocysteine in the cytosol. S-Adenosyl-L-Methionine:Malonyl-Coa O-Methyltransferase (EC 2.1.1.197), encoded by bcr:BCAH187_A4249 or hcv:FTV88_0067.
Subsystem: Biotin metabolism

- H2O + 3-phosphoadenylylsulfate => Phosphate + APS in the cytosol. 3'-Phospho-5'-Adenylyl Sulfate 3'-Phosphohydrolase (EC 3.1.3.7), encoded by mgly:NCTC10194_00170 or mgly:NCTC10194_00169.
Subsystem: Sulfur metabolism

- 2-Oxoglutarate + L-Tyrosine <=> p-hydroxyphenylpyruvate + L-Glutamate in the cytosol. Tyrosine Transaminase (EC 2.6.1.1, 2.6.1.5, 2.6.1.57), encoded by mdv:C5Q96_00430.
Subsystem: Ubiquinone and other terpenoid-quinone biosynthesis

- D-Glucose + ATP <=> ADP + H+ + D-glucose-6-phosphate in the cytosol. Hexokinase (EC 2.7.1.1, 2.7.1.2), encoded by mgly:NCTC10194_00232.
Subsystem: Streptomycin biosynthesis

- Glycerone + Phosphoenolpyruvate => Pyruvate + Glycerone-phosphate in the cytosol. Phosphoenolpyruvate:glycerone phosphotransferase (EC 2.7.1.121), encoded by awo:Awo_c20320.
Subsystem: glycerol degradation V

- 5-Methylthioadenosine + H2O + H+ <=> 5'-Deoxy-5'-methylthioinosine + NH3 in the cytosol. S-Methyl-5'-Thioadenosine Amidohydrolase (EC 3.5.4.31), encoded by mgly:NCTC10194_00285.
Subsystem: S-methyl-5'-thioadenosine degradation III

- 5-phosphomevalonate + ATP + H+ <=> 5-diphosphomevalonate + ADP in the cytosol. Atp:(R)-5-Phosphomevalonate Phosphotransferase (EC 2.7.4.2), encoded by mgly:NCTC10194_00565.
Subsystem: Terpenoid backbone biosynthesis

- Farnesal <=> Farnesoic acid in the cytosol. rxn11532, encoded by mclo:DK849_02335.
Subsystem: Insect hormone biosynthesis

- Perillaldehyde + H2O + NAD <=> Perillic acid + NADH + 2 H+ in the cytosol. Aldehyde:NAD+ oxidoreductase (EC 1.2.1.3), encoded by mclo:DK849_02335.
Subsystem: Limonene and pinene degradation

- p-Aminophenol + H2O + H+ <=> Quinol + NH3 in the cytosol. benzene-1,4-diol synthase (EC 3.5.4.-), no gene assigned.
Subsystem: 4-aminophenol degradation

- ATP + L-Leucine + Indoleacetate => PPi + AMP + H+ in the cytosol. rxn46381_c, no gene assigned.
Subsystem: superpathway of indole-3-acetate conjugate biosynthesis

- HCN + L-Cysteine <=> H2S + H+ + L-3-Cyanoalanine in the cytosol. Cysteine hydrogen-sulfide-lyase (adding HCN) (EC 4.4.1.9), no gene assigned.
- L-3-Cyanoalanine + 2 H2O <=> NH3 + L-Aspartate in the cytosol. 3-Cyano-L-alanine aminohydrolase (EC 3.5.5.4), no gene assigned.
Subsystem: Cyanoamino acid metabolism

- 11 NADPH + S-Adenosyl-L-methionine + Acetyl-CoA + 18 H+ + 8 Malonyl-CoA => Dihydromonacolin L + 6 H2O + 11 NADP + 9 CoA + 8 CO2 + S-Adenosyl-homocysteine in the cytosol. Acyl-Coa:Malonyl-Coa C-Acyltransferase (Decarboxylating, Oxoacyl- And Enoyl-Reducing, Thioester-Hydrolysing) (EC 2.3.1.161), no gene assigned.
Subsystem: lovastatin biosynthesis

- L-Alanine => Pyruvate + L-Tyrosine in the cytosol. rxn45449_c, no gene assigned.
Subsystem: L-tyrosine degradation III

- Gibberellin 19 <=> Gibberellin 20 + CO2 in the cytosol. (gibberellin-44),2-oxoglutarate:oxygen oxidoreductase (EC 1.14.11.12), no gene assigned.
- 2 O2 + 2 2-Oxoglutarate + H+ + Gibberellin 19 <=> H2O + 3 CO2 + 2 Succinate + Gibberellin 20 in the cytosol. (gibberellin-19),2-oxoglutarate:oxygen oxidoreductase, no gene assigned.
Subsystem: Diterpenoid biosynthesis

- NAD + Glycine + Tetrahydrofolate <=> NADH + CO2 + NH3 + 5-10-Methylenetetrahydrofolate in the cytosol. glycine synthase (EC 1.4.4.2, 1.8.1.4, 2.1.2.10), no gene assigned.
Subsystem: Glyoxylate and dicarboxylate metabolism

- ATP + L-Cysteine + ACP <=> PPi + AMP in the cytosol. rxn45219_c, no gene assigned.
Subsystem: holomycin biosynthesis

- ADP + H+ => ATP + PAN in the cytosol. type III pantothenate kinase (EC 2.7.1.33), no gene assigned.
Subsystem: superpathway of coenzyme A biosynthesis III (mammals)

- Choline + CDP-DAG <=> CMP + H+ in the cytosol. rxn40612_c (EC 2.7.8.24), no gene assigned.
- Choline + CDP-DAG <=> CMP + H+ + Lecithin in the cytosol. Phosphatidylcholine Synthase (EC 2.7.8.24), no gene assigned.
Subsystem: phosphatidylcholine biosynthesis VI

- Pyruvate + L-Valine <=> L-Alanine + 3-Methyl-2-oxobutanoate in the cytosol. Valine--Pyruvate Aminotransferase (EC 2.6.1.66), no gene assigned.
Subsystem: Valine, leucine and isoleucine biosynthesis

- 8 NAD(P)+ + (2S)-2,3-bis{[(3R,7R,11R)-3,7,11,15-tetramethylhexadecyl]oxy}propyl phosphate <=> 8 H+ + 2,3-Bis-O-(geranylgeranyl)glycerol 1-phosphate + 8 NADH-P-OR-NOP in the cytosol. rxn46348_c (EC 1.3.1.101), no gene assigned.
- 16 Oxidized-ferredoxins + (2S)-2,3-bis{[(3R,7R,11R)-3,7,11,15-tetramethylhexadecyl]oxy}propyl phosphate <=> 16 H+ + 2,3-Bis-O-(geranylgeranyl)glycerol 1-phosphate + 16 Reduced-ferredoxins in the cytosol. rxn45744_c, no gene assigned.
Subsystem: archaetidylserine and archaetidylethanolamine biosynthesis

- L-Alanine => Pyruvate + L-Phenylalanine in the cytosol. rxn48224_c, no gene assigned.
Subsystem: L-phenylalanine degradation III

- L-Inositol + CDP-diacylglycerol <=> 1-Phosphatidyl-myo-inositol + CMP + H+ in the cytosol. CDPdiacylglycerol:myo-inositol 3-phosphatidyltransferase (EC 2.7.8.11), no gene assigned.
- H2O + 1-Phosphatidyl-myo-inositol <=> H+ + Inositol 1-phosphate + 1,2-Diacyl-sn-glycerol in the cytosol. 1-Phosphatidyl-D-myo-inositol inositolphosphohydrolase (EC 3.1.4.3, 4.6.1.13), no gene assigned.
Subsystem: Inositol phosphate metabolism

- NAD + 2 H2 + 2 Oxidized-ferredoxins <=> NADH + 3 H+ + 2 Reduced-ferredoxins in the cytosol. bifurcating [FeFe] hydrogenase (EC 1.12.1.4), no gene assigned.
Subsystem: hydrogen production I

- 2 Fe2+ [extracellular] <=> 2 Fe2+ [cytosol]. RXN-9458.ce, no gene assigned.
Subsystem: iron reduction and absorption

- Aminoethanol => NH3 + Acetaldehyde in the cytosol. Ethanolamine ammonia-lyase (EC 4.3.1.7), no gene assigned.
Subsystem: ethanolamine utilization

- 16 H2O + 16 ATP + N2 + 8 Reduced-ferredoxins <=> 16 ADP + 16 Phosphate + 2 NH3 + 6 H+ + H2 + 8 Oxidized-ferredoxins in the cytosol. NITROGENASE-RXN (EC 1.18.6.1), no gene assigned.
Subsystem: nitrogen fixation I (ferredoxin)

- Dichloroacetate => Oxalate in the cytosol. RXN-9152, no gene assigned.
- 2 NADPH + O2 + Trichloroacetate <=> 2 NADP + 2 H+ + 3 Cl- + Oxalate in the cytosol. rxn44874_c, no gene assigned.
Subsystem: trichloroethene degradation

- S-Adenosyl-L-methionine + Histamine => S-Adenosyl-homocysteine + H+ in the cytosol. rxn44609_c (EC 2.1.1.8), no gene assigned.
Subsystem: histamine degradation